Biosynthesis of steroids in Acinetobacter baumannii strain 1096997.4
Subsystem of iCN718 strain model 1096997.4, a genome-scale metabolic model of Acinetobacter baumannii strain 1096997.4. It holds 10 reactions and 7 genes.

1. 1-deoxy-D-xylulose 5-phosphate synthase, EC 2.2.1.7
   Glyceraldehyde 3-phosphate + H+ + Pyruvate -> CO2 + 1-deoxy-D-xylulose 5-phosphate  (cytosol)
   Genes: ABAYE0381

2. 1-deoxy-D-xylulose reductoisomerase, EC 1.1.1.267
   1-deoxy-D-xylulose 5-phosphate + H+ + Nicotinamide adenine dinucleotide phosphate - reduced -> 2-C-methyl-D-erythritol 4-phosphate + Nicotinamide adenine dinucleotide phosphate  (cytosol)
   Genes: ABAYE1581

3. 2-C-methyl-D-erythritol 4-phosphate cytidylyltransferase, EC 2.7.7.60
   2-C-methyl-D-erythritol 4-phosphate + CTP C9H12N3O14P3 + H+ -> 4-(cytidine 5'-diphospho)-2-C-methyl-D-erythritol + Diphosphate  (cytosol)
   Genes: ABAYE1672

4. 2-C-methyl-D-erythritol 2,4-cyclodiphosphate synthase, EC 4.6.1.12
   2-phospho-4-(cytidine 5'-diphospho)-2-C-methyl-D-erythritol -> 2-C-methyl-D-erythritol 2,4-cyclodiphosphate + CMP C9H12N3O8P  (cytosol)
   Genes: ABAYE1569

5. 2C-methyl-D-erythritol 2,4 cyclodiphosphate dehydratase
   2-C-methyl-D-erythritol 2,4-cyclodiphosphate + Nicotinamide adenine dinucleotide - reduced -> 1-hydroxy-2-methyl-2-(E)-butenyl 4-diphosphate + H2O + Nicotinamide adenine dinucleotide  (cytosol)
   Genes: ABAYE3263

6. 1-hydroxy-2-methyl-2-(E)-butenyl 4-diphosphate reductase (ipdp), EC 1.17.1.2
   1-hydroxy-2-methyl-2-(E)-butenyl 4-diphosphate + H+ + Nicotinamide adenine dinucleotide - reduced -> H2O + Isopentenyl diphosphate + Nicotinamide adenine dinucleotide  (cytosol)
   Genes: ABAYE0313

7. Dimethylallyltranstransferase, EC 2.5.1.1
   Dimethylallyl diphosphate + Isopentenyl diphosphate -> Geranyl diphosphate + Diphosphate  (cytosol)
   Genes: ABAYE0722

8. Geranyltranstransferase, EC 2.5.1.10
   Geranyl diphosphate + Isopentenyl diphosphate -> Farnesyl diphosphate + Diphosphate  (cytosol)
   Genes: ABAYE0722

9. Geranylgeranyltranstransferase, EC 2.5.1.81
   Geranylgeranyl diphosphate C20H33O7P2 + Isopentenyl diphosphate -> All trans Pentaprenyl diphosphate C25H41O7P2 + Diphosphate  (cytosol)

10. Trans-hexaprenyltranstransferase, EC 2.5.1.-
   All trans Hexaprenyl diphosphate C30H49O7P2 + Isopentenyl diphosphate -> All-trans-Heptaprenyl diphosphate + Diphosphate  (cytosol)

Genes: ABAYE0381, ABAYE1581, ABAYE1672, ABAYE1569, ABAYE3263, ABAYE0313, ABAYE0722